Starch and sucrose metabolism in an organism or community that the file does not name
Subsystem of Skeletal Muscle ['T3(81438)'] (ACabbia/tissueModels-distance), a genome-scale metabolic model of an organism or community that the file does not name. It holds 15 reactions and 19 genes.
The model file names no subsystems; reactions are grouped by the subsystem or pathway that their identifiers have in BiGG, VMH, KEGG or MetaCyc, so a group may be only a fragment of its pathway.

- 8 H2O + starch, structure 1 (1,6-{7[1,4-Glc], 4[1,4-Glc]}) => 8 D-glucopyranose + starch, structure 2 (1,6-{2[1,4-Glc], [1,4-Glc]}) in the extracellular space. alpha-amylase, extracellular (strch1 -> strch2), encoded by HGNC:478 or HGNC:476 or HGNC:474 or HGNC:475 or HGNC:474 or HGNC:477.
- H2O + maltotetraose <=> D-glucopyranose + alpha-maltotriose in the extracellular space. RE0915, encoded by HGNC:30502 or HGNC:474 or HGNC:475 or HGNC:476 or HGNC:477 or HGNC:478.
- H2O + alpha-maltopentaose <=> D-glucopyranose + maltotetraose in the extracellular space. RE0926 (EC 3.2.1.20, 3.2.1.74), encoded by HGNC:30502 or HGNC:474 or HGNC:475 or HGNC:476 or HGNC:477 or HGNC:478.
- H2O + alpha-maltohexaose <=> D-glucopyranose + alpha-maltopentaose in the extracellular space. RE0935 (EC 3.2.1.20), encoded by HGNC:30502 or HGNC:474 or HGNC:475 or HGNC:476 or HGNC:477 or HGNC:478.
- H2O + maltoheptaose <=> D-glucopyranose + alpha-maltohexaose in the extracellular space. RE0944 (EC 3.2.1.20), encoded by HGNC:30502 or HGNC:474 or HGNC:475 or HGNC:476 or HGNC:477 or HGNC:478.
- maltodecaose + H2O <=> maltononaose + D-glucopyranose in the extracellular space. RE0958, encoded by HGNC:30502 or HGNC:474 or HGNC:475 or HGNC:476 or HGNC:477 or HGNC:478.
- H2O + starch, structure 2 (1,6-{2[1,4-Glc], [1,4-Glc]}) => D-glucopyranose + maltose in the extracellular space. oligo-1,6-glucosidase (strch2 ->strch3), extracellular, encoded by HGNC:10856.
- glycogen, structure 2 (glycogenin-1,6-{7[1,4-Glc], 4[1,4-Glc]}) + 8 H2O => 8 D-glucopyranose + glycogen, structure 4 (glycogenin-1,6-{2[1,4-Glc], [1,4-Glc]}) in the extracellular space. alpha-amylase, extracellular (glygn2 -> glygn4), encoded by HGNC:478 or HGNC:476 or HGNC:474 or HGNC:475 or HGNC:474 or HGNC:477.
- H2O + UDP-D-glucose(2-) => alpha-D-glucose 1-phosphate(2-) + 2 H+ + UMP(2-) in the cytoplasm. UDPglucose pyrophosphohydrolase (EC 3.6.1.45, 3.6.1.8, 3.6.1.9), encoded by HGNC:3356 or HGNC:3357 or HGNC:3358.
- Tyr-194 of apo-glycogenin protein (primer for glycogen synthesis) + 8 UDP-D-glucose(2-) => primed glycogenin (glycogenin-8[1,4-Glc]) + 8 H+ + 8 UDP(3-) in the cytoplasm. glycogenin self-glucosylation, encoded by (HGNC:4699 and HGNC:4706) or (HGNC:4699 and HGNC:4707) or (HGNC:4700 and HGNC:4706) or (HGNC:4700 and HGNC:4707).
- primed glycogenin (glycogenin-8[1,4-Glc]) + 3 UDP-D-glucose(2-) => glycogen, structure 1 (glycogenin-11[1,4-Glc]) + 3 H+ + 3 UDP(3-) in the cytoplasm. glycogen synthase (ggn -> glygn1), encoded by (HGNC:4699 and HGNC:4706) or (HGNC:4699 and HGNC:4707) or (HGNC:4700 and HGNC:4706) or (HGNC:4700 and HGNC:4707).
- glycogen, structure 1 (glycogenin-11[1,4-Glc]) => glycogen, structure 2 (glycogenin-1,6-{7[1,4-Glc], 4[1,4-Glc]}) in the cytoplasm. 1,4-alpha-glucan branching enzyme (glygn1 -> glygn2), encoded by HGNC:4180.
- glycogen, structure 2 (glycogenin-1,6-{7[1,4-Glc], 4[1,4-Glc]}) + 3 phosphate => phosphorylase-limit dextrin (glycogenin-1,6{4[1,4-Glc], 4[1,4-Glc]}) + 3 alpha-D-glucose 1-phosphate(2-) in the cytoplasm. glycogen phosphorylase (glygn2 -> dxtrn), encoded by HGNC:9723 or HGNC:9725 or HGNC:9726.
- phosphorylase-limit dextrin (glycogenin-1,6{4[1,4-Glc], 4[1,4-Glc]}) + H2O => D-glucopyranose + glycogen, structure 3 (glycogenin-7[1,4-Glc]) in the cytoplasm. glycogen debranching enzyme, encoded by HGNC:321.
- glycogen, structure 3 (glycogenin-7[1,4-Glc]) + 7 H2O => Tyr-194 of apo-glycogenin protein (primer for glycogen synthesis) + 7 D-glucopyranose in the cytoplasm. glycogen phosphorylase (amyls -> glc-D), encoded by HGNC:9723 or HGNC:9725 or HGNC:9726.